E. coli iJR904 (bioasp/meneco-pp): Murein Biosynthesis
Organism: an organism or community that the file does not name
13 reactions.
The model file names no subsystems; reactions are grouped by the subsystem or pathway that their identifiers have in BiGG, VMH, KEGG or MetaCyc, so a group may be only a fragment of its pathway.

1. Murein D,D-carboxypeptidase (murein5px4px4p) (periplasm), EC 3.4.16.4
   H2O + Three disacharide linked murein units (pentapeptide crosslinked tetrapeptide (A2pm->D-ala) tetrapeptide corsslinked tetrapeptide (A2pm->D-ala)) (middle of chain) → Three disacharide linked murein units (tetrapeptide crosslinked tetrapeptide (A2pm->D-ala) & tetrapeptide corsslinked tetrapeptide (A2pm->D-ala)) (middle of chain) + ala-D  (periplasm)

2. Murein L,D-carboxypeptidase (murein5px3p) (periplasm), EC 3.4.17.13
   H2O + Two disacharide linked murein units, pentapeptide corsslinked tripeptide (A2pm->A2pm) (middle of chain) → D-Alanyl-D-alanine + Two disacharide linked murein units, tripeptide crosslinked tripeptide (A2pm->A2pm) (middle of chain)  (periplasm)

3. Murein polymerizing transglycosylase
   2 Undecaprenyl-diphospho-N-acetylmuramoyl-(N-acetylglucosamine)-L-ala-D-glu-meso-2,6-diaminopimeloyl-D-ala-D-ala [cytosol] → 2 H+ [cytosol] + 2 Undecaprenyl diphosphate [cytosol] + Two linked disacharide pentapeptide murein units (uncrosslinked, middle of chain) [periplasm]

4. Murein crosslinking transpeptidase 1A:(A2pm->D-ala) (periplasm)
   Two linked disacharide pentapeptide murein units (uncrosslinked, middle of chain) → Two disacharide linked murein units, pentapeptide crosslinked tetrapeptide (A2pm->D-ala) (middle of chain) + ala-D  (periplasm)

5. Murein D,D-carboxypeptidase (murein5px4p) (periplasm), EC 3.4.16.4
   H2O + Two disacharide linked murein units, pentapeptide crosslinked tetrapeptide (A2pm->D-ala) (middle of chain) → Two disacharide linked murein units, tetrapeptide corsslinked tetrapeptide (A2pm->D-ala) (middle of chain) + ala-D  (periplasm)

6. Murein L,D-carboxypeptidase (murein5px4p) (periplasm), EC 3.4.17.13
   H2O + Two disacharide linked murein units, pentapeptide crosslinked tetrapeptide (A2pm->D-ala) (middle of chain) → D-Alanyl-D-alanine + Two disacharide linked murein units, tripeptide crosslinked tetrapeptide (A2pm->D-ala) (middle of chain)  (periplasm)

7. Murein D,D-carboxypeptidase (murein5p5p) (periplasm), EC 3.4.16.4
   H2O + Two linked disacharide pentapeptide murein units (uncrosslinked, middle of chain) → Two linked disacharide pentapeptide and tetrapeptide murein units (uncrosslinked, middle of chain) + ala-D  (periplasm)

8. Murein D,D-carboxypeptidase (murein5p4p) (periplasm), EC 3.4.16.4
   H2O + Two linked disacharide pentapeptide and tetrapeptide murein units (uncrosslinked, middle of chain) → Two linked disacharide tetrapeptide murein units (uncrosslinked, middle of chain) + ala-D  (periplasm)

9. Murein L,D-carboxypeptidase (murein4p4p) (periplasm), EC 3.4.17.13
   H2O + Two linked disacharide tetrapeptide murein units (uncrosslinked, middle of chain) → Two linked disacharide tetrapeptide and tripeptide murein units (uncrosslinked, middle of chain) + ala-D  (periplasm)

10. Murein L,D-carboxypeptidase (murein4p3p) (periplasm), EC 3.4.17.13
   H2O + Two linked disacharide tetrapeptide and tripeptide murein units (uncrosslinked, middle of chain) → Two linked disacharide tripeptide murein units (uncrosslinked, middle of chain) + ala-D  (periplasm)

11. Murein L,D-carboxypeptidase (murein5p5p) (periplasm), EC 3.4.17.13
   H2O + Two linked disacharide pentapeptide murein units (uncrosslinked, middle of chain) → D-Alanyl-D-alanine + Two linked disacharide pentapeptide and tripeptide murein units (uncrosslinked, middle of chain)  (periplasm)

12. Murein D,D-carboxypeptidase (murein5p3p) (periplasm), EC 3.4.16.4
   H2O + Two linked disacharide pentapeptide and tripeptide murein units (uncrosslinked, middle of chain) → Two linked disacharide tetrapeptide and tripeptide murein units (uncrosslinked, middle of chain) + ala-D  (periplasm)

13. Murein polymerizing transglycosylase 2 (three linked units)
   Undecaprenyl-diphospho-N-acetylmuramoyl-(N-acetylglucosamine)-L-ala-D-glu-meso-2,6-diaminopimeloyl-D-ala-D-ala [cytosol] + Two linked disacharide pentapeptide murein units (uncrosslinked, middle of chain) [periplasm] → Three linked disacharide pentapeptide murein units (uncrosslinked, middle of chain) [periplasm] + H+ [cytosol] + Undecaprenyl diphosphate [cytosol]